EMBL GEMs Rhodopseudomonas palustris HaA2: Transport, Outer Membrane
Organism: Rhodopseudomonas palustris HaA2
27 reactions and 4 genes.
The model file names no subsystems; reactions are grouped by the subsystem or pathway that their identifiers have in BiGG, VMH, KEGG or MetaCyc, so a group may be only a fragment of its pathway.

1. 3,4DHBZt2
   3,4-Dihydroxybenzoate [extracellular space] ⇌ 3,4-Dihydroxybenzoate [periplasm]

2. 3OXOADPt LPAREN ex RPAREN
   3-Oxoadipate [extracellular space] ⇌ 3-Oxoadipate [periplasm]

3. Adenosine transport via diffusion (extracellular to periplasm)
   Adenosine [extracellular space] ⇌ Adenosine [periplasm]

4. Arsenate transporter (extracellular to periplasm)
   Arsenate [extracellular space] ⇌ Arsenate [periplasm]
   Genes: WP_011439672.1

5. Benzyl alcohol transport via diffusion (extraorganism to periplasm)
   Benzyl alcohol [periplasm] ⇌ Benzyl alcohol [extracellular space]
   Genes: WP_011439672.1

6. Benzoate transport via diffusion (extracellular to periplasm)
   Benzoate [extracellular space] ⇌ Benzoate [periplasm]
   Genes: WP_011439672.1

7. Conyferyl alcohol transport via diffusion  extracellular to periplasm
   Coniferol [extracellular space] ⇌ Coniferol [periplasm]

8. Cromate transport via diffusion (extracellular to periplasm)
   Chromate [extracellular space] ⇌ Chromate [periplasm]
   Genes: WP_011439672.1

9. Deoxyadenosine transport via diffusion (extracellular to periplasm)
   Deoxyadenosine [extracellular space] ⇌ Deoxyadenosine [periplasm]

10. Deoxycytidine transport via diffusion (extracellular to periplasm)
   Deoxycytidine [extracellular space] ⇌ Deoxycytidine [periplasm]

11. Guanine transport via diffusion (extracellular to periplasm)
   Guanine [extracellular space] ⇌ Guanine [periplasm]
   Genes: WP_011439672.1

12. Bicarbonate transport via diffusion (extracellular to periplasm)
   Bicarbonate [extracellular space] ⇌ Bicarbonate [periplasm]

13. 4-hydroxyphenylacetate transport via diffusion (extracellular to periplasm)
   4-Hydroxyphenylacetate [extracellular space] ⇌ 4-Hydroxyphenylacetate [periplasm]

14. Isobutyrate transport via diffusion (extracellular to periplasm)
   Isobutyrate [extracellular space] ⇌ Isobutyrate [periplasm]
   Genes: WP_011439672.1

15. Inosine transport via diffusion (extracellular to periplasm)
   Inosine [extracellular space] ⇌ Inosine [periplasm]

16. KDO(2)-lipid IV A transport via vector (periplasm to extracellular)
   KDO(2)-lipid IV(A) [periplasm] → KDO(2)-lipid IV(A) [extracellular space]

17. L-cysteate transport via ABC system  (extracellular to periplasm)
   L-Cysteate [extracellular space] ⇌ L-Cysteate [periplasm]
   Genes: WP_011439672.1

18. Salmochelin S4 Fe III transport via ton system extracellular
   H+ [periplasm] + Salmochelin-S4-Fe-III [extracellular space] → H+ [cytosol] + Salmochelin-S4-Fe-III [periplasm]

19. T4HCINNM transport via diffusion  extracellular to periplasm
   Trans 4 Hydroxycinnamate [extracellular space] ⇌ Trans 4 Hydroxycinnamate [periplasm]

20. Toluene  outer membrane porin transport
   Toluene [extracellular space] ⇌ Toluene [periplasm]
   Genes: WP_011439672.1

21. Uridine transport via diffusion (extracellular to periplasm)
   Uridine [extracellular space] ⇌ Uridine [periplasm]

22. Vanillin transport via diffusion  extracellular to periplasm
   Vanillin [extracellular space] ⇌ Vanillin [periplasm]

23. Vanillate transport via diffusion  extracellular to periplasm
   Vanillate [extracellular space] ⇌ Vanillate [periplasm]

24. Novobiocin transport via diffusion (extracellular to periplasm)
   Novobiocin [extracellular space] ⇌ Novobiocin [periplasm]
   Genes: none (spontaneous)

25. Novobiocin transport via TolC system
   H+ [periplasm] + Novobiocin [periplasm] → H+ [cytosol] + Novobiocin [extracellular space]
   Genes: WP_011441131.1 and WP_041798261.1 and WP_085978158.1

26. Rifampin transport via diffusion (extracellular to periplasm)
   Rifampin [extracellular space] ⇌ Rifampin [periplasm]
   Genes: none (spontaneous)

27. Rifampin transport via TolC system
   H+ [periplasm] + Rifampin [periplasm] → H+ [cytosol] + Rifampin [extracellular space]
   Genes: WP_011441131.1 and WP_041798261.1 and WP_085978158.1